Mannan Metabolism in an organism or community that the file does not name
Subsystem of SRR9275086.asm1 (Gibbons-Lab/2021_microbiome_course_data), a genome-scale metabolic model of an organism or community that the file does not name. It holds 4 reactions and 1 gene.
The model file names no subsystems; reactions are grouped by the subsystem or pathway that their identifiers have in BiGG, VMH, KEGG or MetaCyc, so a group may be only a fragment of its pathway.

reaction | equation | compartment | EC | gene rule | PMID
GALMAN4: Hydrolysis of galactomannan | Galactomannan(n=4 repeat units mannose, alpha-1,4 man) + 3 H2O -> D-Galactose + 3 D-Mannose | cytosol | - | k141_43_48 | -
GALMAN6: Hydrolysis of galactomannan | Galactomannan(n=6 repeat units mannose, alpha-1,4 man) + 5 H2O -> 2 D-Galactose + 4 D-Mannose | cytosol | - | k141_43_48 | -
MANA2: Mannase | H2O + Mannotriose (beta-1,4) -> D-Mannose + Mannobiose (beta-1,4) | cytosol | - | - | -
MANA1: Mannase | H2O + Mannobiose (beta-1,4) -> 2 D-Mannose | cytosol | - | - | -